A KEGG organism pathway
Organism: Clostridium botulinum E3 (Prokaryotes > Bacteria > Clostridia > Clostridium)
Genes are placed on KEGG's reference pathway by orthology. The organism may not use every step.

## Reaction sequence 1
Step 1: D-Fructose 6-phosphate + D-Glyceraldehyde 3-phosphate <=> D-Erythrose 4-phosphate + D-Xylulose 5-phosphate (R01067, EC 2.2.1.1). Catalysed by transketolase: CLH_1496, CLH_1497, CLH_3106, CLH_3107, CLH_3323, CLH_3324.
Step 2: D-Erythrose 4-phosphate + D-Fructose 6-phosphate <=> Sedoheptulose 7-phosphate + D-Glyceraldehyde 3-phosphate. Sedoheptulose 7-phosphate + D-Glyceraldehyde 3-phosphate <=> D-Erythrose 4-phosphate + D-Fructose 6-phosphate (R08575, EC 2.2.1.2). Catalysed by transaldolase: CLH_1499.
Step 3: Sedoheptulose 7-phosphate + D-Glyceraldehyde 3-phosphate <=> D-Ribose 5-phosphate + D-Xylulose 5-phosphate (R01641, EC 2.2.1.1). Catalysed by transketolase: CLH_1496, CLH_1497, CLH_3106, CLH_3107, CLH_3323, CLH_3324.
Step 4: D-Xylulose 5-phosphate <=> D-Ribulose 5-phosphate. D-Ribulose 5-phosphate <=> D-Xylulose 5-phosphate (R01529, EC 5.1.3.1). Catalysed by ribulose-phosphate 3-epimerase: rpe (CLH_1174).
Step 5: D-Ribulose 5-phosphate <=> D-Ribose 5-phosphate. D-Ribose 5-phosphate <=> D-Ribulose 5-phosphate (R01056, EC 5.3.1.6). Catalysed by ribose 5-phosphate isomerase B: rpiB (CLH_0478).

## Reaction sequence 2
Step 1: Acetyl-CoA <=> Acetyl phosphate. Acetyl-CoA + Orthophosphate <=> CoA + Acetyl phosphate (R00230, EC 2.3.1.8). Catalysed by phosphate acetyltransferase: pta (CLH_1185); putative phosphotransacetylase: CLH_1389.
Step 2: Acetyl phosphate <=> Acetate. ATP + Acetate <=> ADP + Acetyl phosphate (R00315, EC 2.7.2.1). Catalysed by acetate kinase: ackA (CLH_1186).

## Reaction sequence 3 (genes listed for only part of it)
Step 1: CO2 + D-Ribulose 1,5-bisphosphate <=> 3-Phospho-D-glycerate. Reaction R00024. No gene is listed for this step.
Step 2: 3-Phospho-D-glycerate <=> 3-Phospho-D-glyceroyl phosphate. ATP + 3-Phospho-D-glycerate <=> ADP + 3-Phospho-D-glyceroyl phosphate (R01512, EC 2.7.2.3). Catalysed by phosphoglycerate kinase: pgk (CLH_2813).
Step 3: 3-Phospho-D-glyceroyl phosphate <=> D-Glyceraldehyde 3-phosphate. D-Glyceraldehyde 3-phosphate + Orthophosphate + NAD+ <=> 3-Phospho-D-glyceroyl phosphate + NADH + H+ (R01061, EC 1.2.1.12). Catalysed by glyceraldehyde 3-phosphate dehydrogenase (phosphorylating): gap (CLH_2814).
Step 4: D-Glyceraldehyde 3-phosphate <=> Glycerone phosphate (R01015, EC 5.3.1.1). Catalysed by triosephosphate isomerase (TIM): tpiA (CLH_2812).
Step 5: D-Glyceraldehyde 3-phosphate + Glycerone phosphate <=> D-Fructose 1,6-bisphosphate. D-Fructose 1,6-bisphosphate <=> Glycerone phosphate + D-Glyceraldehyde 3-phosphate (R01068, EC 4.1.2.13). Catalysed by fructose-bisphosphate aldolase, class II: CLH_1252, fba (CLH_2864).
Step 6: D-Fructose 1,6-bisphosphate <=> D-Fructose 6-phosphate. D-Fructose 1,6-bisphosphate + H2O <=> D-Fructose 6-phosphate + Orthophosphate (R00762, EC 3.1.3.11). Catalysed by fructose-1,6-bisphosphatase III: fbp (CLH_2300).
Step 7: D-Fructose 6-phosphate + D-Glyceraldehyde 3-phosphate <=> D-Erythrose 4-phosphate + D-Xylulose 5-phosphate. Reaction R01067 (CLH_1496, CLH_1497, CLH_3106, CLH_3107, CLH_3323, CLH_3324), as in step 1 of reaction sequence 1.
Step 8: D-Erythrose 4-phosphate + Glycerone phosphate <=> Sedoheptulose 1,7-bisphosphate. Sedoheptulose 1,7-bisphosphate <=> Glycerone phosphate + D-Erythrose 4-phosphate (R01829, EC 4.1.2.13). Catalysed by fructose-bisphosphate aldolase, class II: CLH_1252, fba.
Step 9: From the product of step 7: D-Erythrose 4-phosphate + D-Fructose 6-phosphate <=> Sedoheptulose 7-phosphate + D-Glyceraldehyde 3-phosphate. Reaction R08575 (CLH_1499), as in step 2 of reaction sequence 1.
Step 10: From the product of step 8: Sedoheptulose 1,7-bisphosphate <=> Sedoheptulose 7-phosphate. Reaction R01845. No gene is listed for this step.
Step 11: Sedoheptulose 7-phosphate + D-Glyceraldehyde 3-phosphate <=> D-Ribose 5-phosphate + D-Xylulose 5-phosphate. Reaction R01641 (CLH_1496, CLH_1497, CLH_3106, CLH_3107, CLH_3323, CLH_3324), as in step 3 of reaction sequence 1.
Step 12: D-Ribose 5-phosphate <=> D-Ribulose 5-phosphate. Reaction R01056 (rpiB), as in step 5 of reaction sequence 1.
Step 13: From the product of step 11: D-Xylulose 5-phosphate <=> D-Ribulose 5-phosphate. Reaction R01529 (rpe), as in step 4 of reaction sequence 1.
Step 14: D-Ribulose 5-phosphate <=> D-Ribulose 1,5-bisphosphate. Reaction R01523. No gene is listed for this step.

## Reaction sequence 4 (genes listed for only part of it)
Step 1: beta-D-Glucose 6-phosphate <=> D-Glucono-1,5-lactone 6-phosphate. Reaction R02736 or R10907. No gene is listed for this step.
Step 2: D-Glucono-1,5-lactone 6-phosphate <=> 6-Phospho-D-gluconate. D-Glucono-1,5-lactone 6-phosphate + H2O <=> 6-Phospho-D-gluconate (R02035, EC 3.1.1.31). Catalysed by 6-phosphogluconolactonase: CLH_2656.
Step 3: 6-Phospho-D-gluconate <=> D-Ribulose 5-phosphate. Reaction R01528 or R10221. No gene is listed for this step.
Step 4: D-Ribulose 5-phosphate <=> D-Xylulose 5-phosphate. Reaction R01529 (rpe), as in step 4 of reaction sequence 1.
Step 5: From the product of step 3: D-Ribulose 5-phosphate <=> D-Ribose 5-phosphate. Reaction R01056 (rpiB), as in step 5 of reaction sequence 1.
Step 6: D-Ribose 5-phosphate + D-Xylulose 5-phosphate <=> Sedoheptulose 7-phosphate + D-Glyceraldehyde 3-phosphate. Reaction R01641 (CLH_1496, CLH_1497, CLH_3106, CLH_3107, CLH_3323, CLH_3324), as in step 3 of reaction sequence 1.
Step 7: Sedoheptulose 7-phosphate + D-Glyceraldehyde 3-phosphate <=> D-Erythrose 4-phosphate + D-Fructose 6-phosphate. Reaction R08575 (CLH_1499), as in step 2 of reaction sequence 1.
Step 8: D-Erythrose 4-phosphate + D-Xylulose 5-phosphate <=> D-Fructose 6-phosphate + D-Glyceraldehyde 3-phosphate. Reaction R01067 (CLH_1496, CLH_1497, CLH_3106, CLH_3107, CLH_3323, CLH_3324), as in step 1 of reaction sequence 1.
Step 9: D-Fructose 6-phosphate <=> alpha-D-Glucose 6-phosphate. alpha-D-Glucose 6-phosphate <=> D-Fructose 6-phosphate (R13199, EC 5.3.1.9). Catalysed by glucose-6-phosphate isomerase: pgi (CLH_0389).
Step 10: alpha-D-Glucose 6-phosphate <=> beta-D-Glucose 6-phosphate (R02739, EC 5.3.1.9). Catalysed by glucose-6-phosphate isomerase: pgi.

## Reaction sequence 5 (genes listed for only part of it)
Step 1: Ascorbate <=> L-Ascorbate 6-phosphate. Protein N(pi)-phospho-L-histidine + Ascorbate <=> Protein histidine + L-Ascorbate 6-phosphate (R07671, EC 2.7.1.194). Catalysed by ascorbate PTS system EIIA or EIIAB component: CLH_3019, CLH_3327; ascorbate PTS system EIIB component: CLH_3017, CLH_3326; ascorbate PTS system EIIC component: CLH_3018, CLH_3325.
Step 2: L-Ascorbate 6-phosphate <=> 3-Dehydro-L-gulonate 6-phosphate. L-Ascorbate 6-phosphate + H2O <=> 3-Dehydro-L-gulonate 6-phosphate (R07677, EC 3.1.1.-). Catalysed by L-ascorbate 6-phosphate lactonase: CLH_3020.
Step 3: 3-Dehydro-L-gulonate 6-phosphate <=> L-Xylulose 5-phosphate. Reaction R07125. No gene is listed for this step.
Step 4: L-Xylulose 5-phosphate <=> L-Ribulose 5-phosphate. L-Ribulose 5-phosphate <=> L-Xylulose 5-phosphate (R03244, EC 5.1.3.22). Catalysed by L-ribulose-5-phosphate 3-epimerase: CLH_3014.
Step 5: L-Ribulose 5-phosphate <=> D-Xylulose 5-phosphate (R05850, EC 5.1.3.4). Catalysed by L-ribulose-5-phosphate 4-epimerase: araD (CLH_3015).

## Further reactions
* Acetyl-CoA <=> Malonyl-CoA. ATP + Acetyl-CoA + HCO3- <=> ADP + Orthophosphate + Malonyl-CoA (R00742, EC 6.4.1.2). Catalysed by acetyl-CoA carboxylase, biotin carboxylase subunit: accC (CLH_1088); acetyl-CoA carboxylase carboxyl transferase subunit alpha: accA (CLH_1090); acetyl-CoA carboxylase carboxyl transferase subunit beta: accD (CLH_1089); acetyl-CoA carboxylase biotin carboxyl carrier protein: accB (CLH_1086).
* Fumarate <=> (S)-Malate. (S)-Malate <=> Fumarate + H2O (R01082, EC 4.2.1.2). Catalysed by fumarate hydratase subunit alpha: CLH_0277; fumarate hydratase subunit beta: fumB (CLH_0278).
* Acetoacetyl-CoA <=> Acetyl-CoA. 2 Acetyl-CoA <=> CoA + Acetoacetyl-CoA (R00238, EC 2.3.1.9). Catalysed by acetyl-CoA C-acetyltransferase: CLH_0482.
* Acetaldehyde <=> Acetyl-CoA. Acetaldehyde + CoA + NAD+ <=> Acetyl-CoA + NADH + H+ (R00228, EC 1.2.1.10). Catalysed by acetaldehyde dehydrogenase (acetylating): CLH_1388; acetaldehyde dehydrogenase / alcohol dehydrogenase: CLH_1998.
* Acetyl-CoA <=> Pyruvate. 2 Reduced ferredoxin + Acetyl-CoA + CO2 + 2 H+ <=> 2 Oxidized ferredoxin + Pyruvate + CoA (R01196, EC 1.2.7.1). Catalysed by pyruvate-ferredoxin/flavodoxin oxidoreductase: nifJ (CLH_0756), nifJ (CLH_2077).
* Acetyl-CoA <=> Pyruvate. Pyruvate + CoA + Oxidized flavodoxin <=> Acetyl-CoA + CO2 + Reduced flavodoxin (R10866, EC 1.2.8.1). Catalysed by pyruvate-ferredoxin/flavodoxin oxidoreductase: nifJ.
* Pyruvate <=> Phosphoenolpyruvate. ATP + Pyruvate + Orthophosphate <=> AMP + Phosphoenolpyruvate + Diphosphate (R00206, EC 2.7.9.1). Catalysed by pyruvate, orthophosphate dikinase: ppdK (CLH_0877).
* Pyruvate <=> Oxaloacetate. ATP + Pyruvate + HCO3- <=> ADP + Orthophosphate + Oxaloacetate (R00344, EC 6.4.1.1). Catalysed by pyruvate carboxylase: pyc (CLH_1897).
* 2-Oxoglutarate <=> Isocitrate. Isocitrate + NADP+ <=> 2-Oxoglutarate + CO2 + NADPH + H+ (R00267, EC 1.1.1.42). Catalysed by isocitrate dehydrogenase: CLH_2401.
* Isocitrate <=> Oxalosuccinate. Isocitrate + NADP+ <=> Oxalosuccinate + NADPH + H+ (R01899, EC 1.1.1.42). Catalysed by isocitrate dehydrogenase: CLH_2401.
* Oxalosuccinate <=> 2-Oxoglutarate. Oxalosuccinate <=> 2-Oxoglutarate + CO2 (R00268, EC 1.1.1.42). Catalysed by isocitrate dehydrogenase: CLH_2401.
* 2-Oxoglutarate <=> L-Glutamate. L-Glutamate + NADP+ + H2O <=> 2-Oxoglutarate + Ammonia + NADPH + H+ (R00248, EC 1.4.1.13, 1.4.1.4). Catalysed by glutamate dehydrogenase (NADP+): gluD (CLH_0745); glutamate synthase (NADPH) large chain: gltA (CLH_0984); glutamate synthase (NADPH) small chain: gltA (CLH_0627), gltD (CLH_0985), gltA (CLH_2800), gltA (CLH_2956).
* Glycine <=> L-Serine. 5,10-Methylenetetrahydrofolate + Glycine + H2O <=> Tetrahydrofolate + L-Serine (R00945, EC 2.1.2.1). Catalysed by glycine hydroxymethyltransferase: glyA (CLH_1018).
* D-Glycerate <=> 2-Phospho-D-glycerate. D-Glycerate + ATP <=> 2-Phospho-D-glycerate + ADP (R08572, EC 2.7.1.165). Catalysed by glycerate 2-kinase: glxK (CLH_2079).
* 2-Phospho-D-glycerate <=> Phosphoenolpyruvate. 2-Phospho-D-glycerate <=> Phosphoenolpyruvate + H2O (R00658, EC 4.2.1.11). Catalysed by enolase 1/2/3: eno (CLH_2806).
* (3S)-3-Hydroxyadipyl-CoA <=> 3-Oxoadipyl-CoA. (3S)-3-Hydroxyadipyl-CoA + NAD+ <=> 3-Oxoadipyl-CoA + NADH + H+ (R06941, EC 1.1.1.157). Catalysed by 3-hydroxybutyryl-CoA dehydrogenase: hbd (CLH_0365).
* 5-Formyl-5,6,7,8-tetrahydromethanopterin <=> 5,10-Methenyltetrahydromethanopterin. 5,10-Methenyltetrahydromethanopterin + H2O <=> 5-Formyl-5,6,7,8-tetrahydromethanopterin + H+ (R03464, EC 3.5.4.27). Catalysed by methenyltetrahydromethanopterin cyclohydrolase: mch (CLH_1638).
* Formate + Tetrahydrofolate <=> 10-Formyltetrahydrofolate. Tetrahydrofolate + Formate + ATP <=> ADP + Orthophosphate + 10-Formyltetrahydrofolate (R00943, EC 6.3.4.3). Catalysed by formate--tetrahydrofolate ligase: fhs (CLH_0166).
* 10-Formyltetrahydrofolate <=> 5,10-Methenyltetrahydrofolate. 5,10-Methenyltetrahydrofolate + H2O <=> 10-Formyltetrahydrofolate + H+ (R01655, EC 3.5.4.9). Catalysed by methylenetetrahydrofolate dehydrogenase (NADP+) / methenyltetrahydrofolate cyclohydrolase: folD (CLH_2170).
* 5,10-Methenyltetrahydrofolate <=> 5,10-Methylenetetrahydrofolate. 5,10-Methylenetetrahydrofolate + NADP+ <=> 5,10-Methenyltetrahydrofolate + NADPH (R01220, EC 1.5.1.5). Catalysed by methylenetetrahydrofolate dehydrogenase (NADP+) / methenyltetrahydrofolate cyclohydrolase: folD.
* 5,10-Methylenetetrahydrofolate <=> 5-Methyltetrahydrofolate. 5-Methyltetrahydrofolate + NAD+ <=> 5,10-Methylenetetrahydrofolate + NADH + H+ (R07168, EC 1.5.1.54). Catalysed by methylenetetrahydrofolate reductase (NADH): metF (CLH_2584).
* (2R)-O-Phospho-3-sulfolactate <=> (2R)-3-Sulfolactate. (2R)-O-Phospho-3-sulfolactate + H2O <=> (2R)-3-Sulfolactate + Orthophosphate (R05789, EC 3.1.3.71). Catalysed by 2-phosphosulfolactate phosphatase: CLH_0068.
* L-Aspartate <=> 4-Phospho-L-aspartate. ATP + L-Aspartate <=> ADP + 4-Phospho-L-aspartate (R00480, EC 2.7.2.4). Catalysed by aspartate kinase: CLH_0981, dapG (CLH_1233).
* 4-Phospho-L-aspartate <=> L-Aspartate 4-semialdehyde. L-Aspartate 4-semialdehyde + Orthophosphate + NADP+ <=> 4-Phospho-L-aspartate + NADPH + H+ (R02291, EC 1.2.1.11). Catalysed by aspartate-semialdehyde dehydrogenase: asd (CLH_2255).
* D-Fructose 6-phosphate <=> D-Fructose 1,6-bisphosphate. ATP + D-Fructose 6-phosphate <=> ADP + D-Fructose 1,6-bisphosphate (R00756, EC 2.7.1.11). Catalysed by 6-phosphofructokinase 1: pfkA (CLH_3087); ATP-dependent phosphofructokinase / diphosphate-dependent phosphofructokinase: CLH_0735.
* Sulfite <=> Hydrogen sulfide. Hydrogen sulfide + 3 NADP+ + 3 H2O <=> Sulfite + 3 NADPH + 3 H+ (R00858, EC 1.8.1.2). Catalysed by anaerobic sulfite reductase subunit C: asrC (CLH_0662), asrC (CLH_2790); anaerobic sulfite reductase subunit A: asrA (CLH_0660), asrA (CLH_2792); anaerobic sulfite reductase subunit B: asrB (CLH_0661), asrB (CLH_2791).
* Nitrite <=> Ammonia. Ammonia + 2 H2O + 6 Oxidized ferredoxin <=> Nitrite + 6 Reduced ferredoxin + 6 H+ (R00790, EC 1.7.7.1). Catalysed by ferredoxin-nitrite reductase: CLH_0860.
* Acetaldehyde <=> Acetate. Acetaldehyde + NAD+ + H2O <=> Acetate + NADH + H+ (R00710, EC 1.2.1.3). Catalysed by aldehyde dehydrogenase (NAD+): CLH_1516.
* Acetate <=> Acetyl-CoA. ATP + Acetate + CoA <=> ADP + Acetyl-CoA + Orthophosphate (R00229, EC 6.2.1.13). Catalysed by acetate---CoA ligase (ADP-forming) subunit alpha: CLH_1050.
* Pyruvate <=> Phosphoenolpyruvate. ATP + Pyruvate <=> ADP + Phosphoenolpyruvate (R00200, EC 2.7.1.40). Catalysed by pyruvate kinase: pyk (CLH_0542), CLH_2569, pyk (CLH_3086).
* Pyruvate <=> Acetyl-CoA. Pyruvate + CoA + NAD+ <=> Acetyl-CoA + CO2 + NADH + H+ (R00209, EC 1.2.1.104). Catalysed by dihydrolipoyl dehydrogenase: lpdA (CLH_3138).
* Pyruvate <=> Acetyl-CoA. Acetyl-CoA + Formate <=> CoA + Pyruvate (R00212, EC 2.3.1.54). Catalysed by formate C-acetyltransferase: pflB (CLH_2339).
* (S)-3-Hydroxybutanoyl-CoA <=> Acetoacetyl-CoA. (S)-3-Hydroxybutanoyl-CoA + NADP+ <=> Acetoacetyl-CoA + NADPH + H+ (R01976, EC 1.1.1.157). Catalysed by 3-hydroxybutyryl-CoA dehydrogenase: hbd.
* L-Glutamate <=> L-Glutamine. 2 L-Glutamate + NADP+ <=> L-Glutamine + 2-Oxoglutarate + NADPH + H+ (R00114, EC 1.4.1.13). Catalysed by glutamate synthase (NADPH) large chain: gltA; glutamate synthase (NADPH) small chain: gltA, gltD.
* 2-Oxoglutarate <=> Succinyl-CoA. 2-Oxoglutarate + CoA + NAD+ <=> Succinyl-CoA + CO2 + NADH + H+ (R08549, EC 1.2.1.105). Catalysed by dihydrolipoyl dehydrogenase: lpdA.
* L-Glutamate <=> L-Glutamyl-tRNA(Glu). tRNA(Glu) + L-Glutamate + ATP <=> L-Glutamyl-tRNA(Glu) + Diphosphate + AMP (R05578, EC 6.1.1.17, 6.1.1.24). Catalysed by glutamyl-tRNA synthetase: gltX (CLH_2322).
* L-Glutamyl-tRNA(Glu) <=> (S)-4-Amino-5-oxopentanoate. L-Glutamyl-tRNA(Glu) + NADPH + H+ <=> (S)-4-Amino-5-oxopentanoate + tRNA(Glu) + NADP+ (R04109, EC 1.2.1.70). Catalysed by glutamyl-tRNA reductase: hemA (CLH_2651).
* (S)-4-Amino-5-oxopentanoate <=> 5-Aminolevulinate. 5-Aminolevulinate <=> (S)-4-Amino-5-oxopentanoate (R02272, EC 5.4.3.8). Catalysed by glutamate-1-semialdehyde 2,1-aminomutase: hemL (CLH_2646).
* 5-Aminolevulinate <=> Porphobilinogen. 2 5-Aminolevulinate <=> Porphobilinogen + 2 H2O (R00036, EC 4.2.1.24). Catalysed by porphobilinogen synthase: hemB (CLH_2647).
* Porphobilinogen <=> Hydroxymethylbilane. 4 Porphobilinogen + H2O <=> Hydroxymethylbilane + 4 Ammonia (R00084, EC 2.5.1.61). Catalysed by hydroxymethylbilane synthase: hemC (CLH_2649).
* Hydroxymethylbilane <=> Uroporphyrinogen III. Hydroxymethylbilane <=> Uroporphyrinogen III + H2O (R03165, EC 4.2.1.75). Catalysed by uroporphyrinogen III methyltransferase / synthase: CLH_2648.
* Uroporphyrinogen III <=> Precorrin 2. 2 S-Adenosyl-L-methionine + Uroporphyrinogen III <=> 2 S-Adenosyl-L-homocysteine + Precorrin 2 (R03194, EC 2.1.1.107). Catalysed by uroporphyrinogen III methyltransferase / synthase: CLH_2648.
* 3-Phospho-D-glycerate <=> 3-Phosphonooxypyruvate. 3-Phospho-D-glycerate + NAD+ <=> 3-Phosphonooxypyruvate + NADH + H+ (R01513, EC 1.1.1.95). Catalysed by D-3-phosphoglycerate dehydrogenase / 2-oxoglutarate reductase: CLH_3217.
* Glycerone phosphate <=> Methylglyoxal. Glycerone phosphate <=> Methylglyoxal + Orthophosphate (R01016, EC 4.2.3.3). Catalysed by methylglyoxal synthase: mgsA (CLH_0556).
* D-Fructose 6-phosphate <=> D-Fructose 1,6-bisphosphate. Diphosphate + D-Fructose 6-phosphate <=> Orthophosphate + D-Fructose 1,6-bisphosphate (R00764, EC 2.7.1.90). Catalysed by ATP-dependent phosphofructokinase / diphosphate-dependent phosphofructokinase: CLH_0735.
* D-Ribose 5-phosphate <=> 5-Phospho-alpha-D-ribose 1-diphosphate. ATP + D-Ribose 5-phosphate <=> AMP + 5-Phospho-alpha-D-ribose 1-diphosphate (R01049, EC 2.7.6.1). Catalysed by ribose-phosphate pyrophosphokinase: prs (CLH_0141), CLH_2023.
* L-Serine <=> O-Acetyl-L-serine. L-Serine + Acetyl-CoA <=> O-Acetyl-L-serine + CoA (R00586, EC 2.3.1.30). Catalysed by serine O-acetyltransferase: cysE (CLH_2827).
* Hydrogen sulfide + O-Acetyl-L-serine <=> Acetate + L-Cysteine. O-Acetyl-L-serine + Hydrogen sulfide <=> L-Cysteine + Acetate (R00897, EC 2.5.1.47). Catalysed by cysteine synthase: CLH_1484, cysK (CLH_2828).
* L-Serine <=> 5,10-Methylenetetrahydromethanopterin. L-Serine + 5,6,7,8-Tetrahydromethanopterin <=> 5,10-Methylenetetrahydromethanopterin + Glycine + H2O (R09099, EC 2.1.2.1). Catalysed by glycine hydroxymethyltransferase: glyA.
* 2-Phospho-D-glycerate <=> 3-Phospho-D-glycerate (R01518, EC 5.4.2.12). Catalysed by 2,3-bisphosphoglycerate-independent phosphoglycerate mutase: gpmI (CLH_2808).
* alpha-D-Glucose 6-phosphate <=> beta-D-Fructose 6-phosphate (R02740, EC 5.3.1.9). Catalysed by glucose-6-phosphate isomerase: pgi.
* L-Aspartate 4-semialdehyde <=> (2S,4S)-4-Hydroxy-2,3,4,5-tetrahydrodipicolinate. L-Aspartate 4-semialdehyde + Pyruvate <=> (2S,4S)-4-Hydroxy-2,3,4,5-tetrahydrodipicolinate + H2O (R10147, EC 4.3.3.7). Catalysed by 4-hydroxy-tetrahydrodipicolinate synthase: dapA (CLH_2256), dapA (CLH_3270).
* Xanthine <=> Urate. Xanthine + NAD+ + H2O <=> Urate + NADH + H+ (R02103, EC 1.17.1.4). Catalysed by xanthine dehydrogenase molybdenum-binding subunit: CLH_0597; xanthine dehydrogenase FAD-binding subunit: CLH_0598; xanthine dehydrogenase iron-sulfur-binding subunit: CLH_0599.
* Ammonia <=> L-Glutamine. ATP + L-Glutamate + Ammonia <=> ADP + Orthophosphate + L-Glutamine (R00253, EC 6.3.1.2). Catalysed by glutamine synthetase: CLH_0057, glnA (CLH_0982).
* 3'-Phosphoadenylyl sulfate <=> Adenylyl sulfate. 3'-Phosphoadenylyl sulfate + H2O <=> Adenylyl sulfate + Orthophosphate (R00508, EC 3.1.3.7). Catalysed by bifunctional oligoribonuclease and PAP phosphatase NrnA: CLH_1226.
* Hydrogen sulfide <=> Sulfite. Sulfite + 3 NADH + 3 H+ <=> Hydrogen sulfide + 3 NAD+ + 3 H2O (R10146). Catalysed by anaerobic sulfite reductase subunit C: asrC; anaerobic sulfite reductase subunit A: asrA; anaerobic sulfite reductase subunit B: asrB.
* Hydrogen sulfide <=> Sulfur. Hydrogen sulfide + NAD+ <=> Sulfur + NADH + H+ (R10419, EC 1.8.1.18). Catalysed by CoA-dependent NAD(P)H sulfur oxidoreductase: CLH_2781.
* Hydrogen sulfide <=> Sulfur. Hydrogen sulfide + NADP+ <=> Sulfur + NADPH + H+ (R10438, EC 1.8.1.18). Catalysed by CoA-dependent NAD(P)H sulfur oxidoreductase: CLH_2781.
* Carbamoyl phosphate <=> Ammonia + CO2. ATP + Ammonia + HCO3- <=> ADP + Carbamoyl phosphate + H2O (R00150, EC 2.7.2.2). Catalysed by carbamate kinase: arcC (CLH_0585).
* D-Glucose 1-phosphate <=> UDP-glucose. UTP + D-Glucose 1-phosphate <=> Diphosphate + UDP-glucose (R00289, EC 2.7.7.9). Catalysed by UTP--glucose-1-phosphate uridylyltransferase: galU (CLH_2921), galU (CLH_3194).
* Ethanol <=> Acetaldehyde. Ethanol + NAD+ <=> Acetaldehyde + NADH + H+ (R00754, EC 1.1.1.1). Catalysed by acetaldehyde dehydrogenase / alcohol dehydrogenase: CLH_1998.
* D-Fructose 1-phosphate <=> Glycerone phosphate. D-Fructose 1-phosphate <=> Glycerone phosphate + D-Glyceraldehyde (R02568, EC 4.1.2.13). Catalysed by fructose-bisphosphate aldolase, class II: CLH_1252, fba.
* beta-D-Glucose <=> beta-D-Glucose 6-phosphate. ATP + beta-D-Glucose <=> ADP + beta-D-Glucose 6-phosphate (R01600, EC 2.7.1.2). Catalysed by glucokinase: CLH_1551, CLH_3146.
* alpha-D-Glucose <=> alpha-D-Glucose 6-phosphate. ATP + alpha-D-Glucose <=> ADP + alpha-D-Glucose 6-phosphate (R01786, EC 2.7.1.2). Catalysed by glucokinase: CLH_1551, CLH_3146.
* D-Glucose 1-phosphate <=> alpha-D-Glucose 6-phosphate (R00959, EC 5.4.2.2). Catalysed by phosphoglucomutase: CLH_2229.
* Butanal <=> Butanoyl-CoA. Butanal + CoA + NAD+ <=> Butanoyl-CoA + NADH + H+ (R01172, EC 1.2.1.10). Catalysed by acetaldehyde dehydrogenase (acetylating): CLH_1388; acetaldehyde dehydrogenase / alcohol dehydrogenase: CLH_1998.
* Butanoyl-CoA <=> Crotonoyl-CoA. Butanoyl-CoA + FAD <=> FADH2 + Crotonoyl-CoA (R01175, EC 1.3.8.1). Catalysed by butyryl-CoA dehydrogenase: bcd (CLH_0362), CLH_1311, CLH_1814.
* myo-Inositol <=> 2,4,6/3,5-Pentahydroxycyclohexanone. myo-Inositol + NAD+ <=> 2,4,6/3,5-Pentahydroxycyclohexanone + NADH + H+ (R01183, EC 1.1.1.18). Catalysed by myo-inositol 2-dehydrogenase / D-chiro-inositol 1-dehydrogenase: CLH_1256.
* 2,4,6/3,5-Pentahydroxycyclohexanone <=> 3D-3,5/4-Trihydroxycyclohexane-1,2-dione. 2,4,6/3,5-Pentahydroxycyclohexanone <=> 3D-3,5/4-Trihydroxycyclohexane-1,2-dione + H2O (R02782, EC 4.2.1.44). Catalysed by inosose dehydratase: CLH_1257.
* 3D-3,5/4-Trihydroxycyclohexane-1,2-dione <=> 5-Deoxy-D-glucuronate. 3D-3,5/4-Trihydroxycyclohexane-1,2-dione + H2O <=> 5-Deoxy-D-glucuronate (R08603, EC 3.7.1.22). Catalysed by 3D-(3,5/4)-trihydroxycyclohexane-1,2-dione acylhydrolase (decyclizing): CLH_1255.
* 5-Deoxy-D-glucuronate <=> 2-Deoxy-5-keto-D-gluconic acid (R08503, EC 5.3.1.30). Catalysed by 5-deoxy-glucuronate isomerase: CLH_1254.
* 2-Deoxy-5-keto-D-gluconic acid <=> 2-Deoxy-5-keto-D-gluconic acid 6-phosphate. 2-Deoxy-5-keto-D-gluconic acid + ATP <=> 2-Deoxy-5-keto-D-gluconic acid 6-phosphate + ADP (R05661, EC 2.7.1.92). Catalysed by 5-dehydro-2-deoxygluconokinase: CLH_1253.
* Benzoyl phosphate <=> Benzoate. Benzoyl phosphate + H2O <=> Benzoate + Orthophosphate (R01421, EC 3.6.1.7). Catalysed by acylphosphatase: CLH_0926.
* L-Homoserine <=> O-Phospho-L-homoserine. ATP + L-Homoserine <=> ADP + O-Phospho-L-homoserine (R01771, EC 2.7.1.39). Catalysed by homoserine kinase: thrB (CLH_2638).
* O-Phospho-L-homoserine <=> L-Threonine. O-Phospho-L-homoserine + H2O <=> L-Threonine + Orthophosphate (R01466, EC 4.2.3.1). Catalysed by threonine synthase: thrC (CLH_2639).
* L-Homoserine <=> L-Aspartate 4-semialdehyde. L-Homoserine + NAD+ <=> L-Aspartate 4-semialdehyde + NADH + H+ (R01773, EC 1.1.1.3). Catalysed by homoserine dehydrogenase: hom (CLH_0975).
* L-Homoserine <=> L-Aspartate 4-semialdehyde. L-Homoserine + NADP+ <=> L-Aspartate 4-semialdehyde + NADPH + H+ (R01775, EC 1.1.1.3). Catalysed by homoserine dehydrogenase: hom.
* L-Homoserine <=> O-Succinyl-L-homoserine. Succinyl-CoA + L-Homoserine <=> CoA + O-Succinyl-L-homoserine (R01777, EC 2.3.1.46). Catalysed by homoserine O-succinyltransferase/O-acetyltransferase: metA (CLH_2655).
* (S)-Lactate <=> Pyruvate. (S)-Lactate + NAD+ <=> Pyruvate + NADH + H+ (R00703, EC 1.1.1.27). Catalysed by L-lactate dehydrogenase: ldh (CLH_2335), CLH_3305.
* LL-2,6-Diaminoheptanedioate <=> meso-2,6-Diaminoheptanedioate (R02735, EC 5.1.1.7). Catalysed by diaminopimelate epimerase: dapF (CLH_2193).
* meso-2,6-Diaminoheptanedioate <=> L-Lysine. meso-2,6-Diaminoheptanedioate <=> L-Lysine + CO2 (R00451, EC 4.1.1.20). Catalysed by diaminopimelate decarboxylase: lysA (CLH_3039).
* D-Fructose <=> D-Fructose 1-phosphate. Protein N(pi)-phospho-L-histidine + D-Fructose <=> Protein histidine + D-Fructose 1-phosphate (R03232, EC 2.7.1.202). Catalysed by fructose PTS system EIIBC or EIIC component: CLH_2044.
* Butanal <=> 1-Butanol. Butanal + NADH + H+ <=> 1-Butanol + NAD+ (R03544, EC 1.1.1.-). Catalysed by butanol dehydrogenase: bdhA (CLH_2278).
* Butanal <=> 1-Butanol. Butanal + NADPH + H+ <=> 1-Butanol + NADP+ (R03545, EC 1.1.1.-). Catalysed by butanol dehydrogenase: bdhA.
* D-Allose 6-phosphate <=> D-Allulose 6-phosphate (R09030, EC 5.3.1.6). Catalysed by ribose 5-phosphate isomerase B: rpiB.
* 2,3,4,5-Tetrahydrodipicolinate <=> (2S,4S)-4-Hydroxy-2,3,4,5-tetrahydrodipicolinate. 2,3,4,5-Tetrahydrodipicolinate + NAD+ + H2O <=> (2S,4S)-4-Hydroxy-2,3,4,5-tetrahydrodipicolinate + NADH + H+ (R04198, EC 1.17.1.8). Catalysed by 4-hydroxy-tetrahydrodipicolinate reductase: dapB (CLH_2257).
* 2,3,4,5-Tetrahydrodipicolinate <=> (2S,4S)-4-Hydroxy-2,3,4,5-tetrahydrodipicolinate. 2,3,4,5-Tetrahydrodipicolinate + NADP+ + H2O <=> (2S,4S)-4-Hydroxy-2,3,4,5-tetrahydrodipicolinate + NADPH + H+ (R04199, EC 1.17.1.8). Catalysed by 4-hydroxy-tetrahydrodipicolinate reductase: dapB.
* 2,3,4,5-Tetrahydrodipicolinate <=> N-Succinyl-2-L-amino-6-oxoheptanedioate. Succinyl-CoA + 2,3,4,5-Tetrahydrodipicolinate + H2O <=> CoA + N-Succinyl-2-L-amino-6-oxoheptanedioate (R04365, EC 2.3.1.117). Catalysed by 2,3,4,5-tetrahydropyridine-2,6-dicarboxylate N-succinyltransferase: dapD (CLH_2265).
* N-Succinyl-LL-2,6-diaminoheptanedioate <=> N-Succinyl-2-L-amino-6-oxoheptanedioate. N-Succinyl-LL-2,6-diaminoheptanedioate + 2-Oxoglutarate <=> N-Succinyl-2-L-amino-6-oxoheptanedioate + L-Glutamate (R04475, EC 2.6.1.17). Catalysed by acetylornithine/N-succinyldiaminopimelate aminotransferase: CLH_2870.
* Chloroacetaldehyde <=> Chloroacetic acid. Chloroacetaldehyde + NAD+ + H2O <=> Chloroacetic acid + NADH + H+ (R05286, EC 1.2.1.3). Catalysed by aldehyde dehydrogenase (NAD+): CLH_1516.
* trans-3-Chloro-2-propene-1-ol <=> trans-3-Chloroallyl aldehyde. trans-3-Chloro-2-propene-1-ol + NAD+ <=> trans-3-Chloroallyl aldehyde + NADH + H+ (R05233, EC 1.1.1.1). Catalysed by acetaldehyde dehydrogenase / alcohol dehydrogenase: CLH_1998.
* trans-3-Chloroallyl aldehyde <=> trans-3-Chloroacrylic acid. trans-3-Chloroallyl aldehyde + H2O <=> trans-3-Chloroacrylic acid + 2 H+ (R05237, EC 1.2.1.3). Catalysed by aldehyde dehydrogenase (NAD+): CLH_1516.
* cis-3-Chloro-2-propene-1-ol <=> cis-3-Chloroallyl aldehyde. cis-3-Chloro-2-propene-1-ol + NAD+ <=> cis-3-Chloroallyl aldehyde + NADH + H+ (R05234, EC 1.1.1.1). Catalysed by acetaldehyde dehydrogenase / alcohol dehydrogenase: CLH_1998.
* cis-3-Chloroallyl aldehyde <=> cis-3-Chloroacrylic acid. cis-3-Chloroallyl aldehyde + H2O <=> cis-3-Chloroacrylic acid + 2 H+ (R05238, EC 1.2.1.3). Catalysed by aldehyde dehydrogenase (NAD+): CLH_1516.
* Lactoyl-CoA <=> (S)-Lactate. Lactoyl-CoA + Acetate <=> (S)-Lactate + Acetyl-CoA (R05508, EC 2.8.3.1). Catalysed by propionate CoA-transferase: CLH_1366, CLH_1815.
* 1-Hydroxymethylnaphthalene <=> 1-Naphthaldehyde. 1-Hydroxymethylnaphthalene + NAD+ <=> 1-Naphthaldehyde + NADH + H+ (R06917, EC 1.1.1.1). Catalysed by acetaldehyde dehydrogenase / alcohol dehydrogenase: CLH_1998.
* (2-Naphthyl)methanol <=> 2-Naphthaldehyde. (2-Naphthyl)methanol + NAD+ <=> 2-Naphthaldehyde + NADH + H+ (R06927, EC 1.1.1.1). Catalysed by acetaldehyde dehydrogenase / alcohol dehydrogenase: CLH_1998.
* 3-Hydroxy-5-oxohexanoate <=> 3-Hydroxy-5-oxohexanoyl-CoA. 3-Hydroxy-5-oxohexanoate + Acetyl-CoA <=> 3-Hydroxy-5-oxohexanoyl-CoA + Acetate (R07832, EC 2.8.3.8). Catalysed by acetate CoA/acetoacetate CoA-transferase alpha subunit: CLH_1917; acetate CoA/acetoacetate CoA-transferase beta subunit: CLH_1916.
* 2,4-Diamino-6-nitrotoluene <=> 2,4-Diamino-6-hydroxylaminotoluene (R08034, EC 1.12.99.6). Catalysed by hydrogenase large subunit: hupL (CLH_1596); hydrogenase small subunit: hupS (CLH_1595).
* 1D-chiro-Inositol <=> 1-Keto-D-chiro-inositol. 1D-chiro-Inositol + NAD+ <=> 1-Keto-D-chiro-inositol + NADH + H+ (R09951, EC 1.1.1.369). Catalysed by myo-inositol 2-dehydrogenase / D-chiro-inositol 1-dehydrogenase: CLH_1256.
* scyllo-Inositol <=> 2,4,6/3,5-Pentahydroxycyclohexanone. scyllo-Inositol + NADP+ <=> 2,4,6/3,5-Pentahydroxycyclohexanone + NADPH + H+ (R09954, EC 1.1.1.-). Catalysed by scyllo-inositol 2-dehydrogenase (NADP+): CLH_0656.

Name of this pathway: Microbial metabolism in diverse environments - Clostridium botulinum E3
KEGG pathway cbt01120
Class: Pathway map

## Modules complete in this genome
* Pentose phosphate pathway, non-oxidative phase, fructose-6P => ribose-5P (M00007)
* Phosphate acetyltransferase-acetate kinase pathway, acetyl-CoA => acetate (M00579)
* Sulfur reduction, sulfur => sulfide (M00986)
